Organism: Haemophilus influenzae PittEE
Category: Metabolite Pathway / Metabolic
Propagated by homology from SMP0000903

## Description
The degradation of galactose, also known as Leloir pathway, requires 3 main enzymes once Beta-D-galactose has been converted to galactose through an Aldose-1-epimerase. These are: galactokinase , galactose-1-phosphate uridylyltransferase and UDP-glucose 4-epimerase. Beta-D-galactose can be uptaken from the environment through a galactose proton symporter. It can also be produced by lactose degradation involving a lactose permease to uptake lactose from the environment and a beta-galactosidase to turn lactose into Beta-D-galactose. Galactose is degraded through the following process: Beta-D-galactose is introduced into the cytoplasm through a galactose proton symporter, or it can be synthesized from an alpha lactose that is introduced into the cytoplasm through a lactose permease. Alpha lactose interacts with water through a beta-galactosidase resulting in a beta-D-glucose and beta-D-galactose. Beta-D-galactose is isomerized into D-galactose. D-Galactose undergoes phosphorylation through a galactokinase, hence producing galactose 1 phosphate. On the other side of the pathway, a gluose-1-phosphate (product of the interaction of alpha-D-glucose 6-phosphate with a phosphoglucomutase resulting in a alpha-D-glucose-1-phosphate, an isomer of Glucose 1-phosphate, or an isomer of Beta-D-glucose 1-phosphate) interacts with UTP and a hydrogen ion in order to produce a uridine diphosphate glucose. This is followed by the interaction of galactose-1-phosphate with an established amount of uridine diphosphate glucose through a galactose-1-phosphate uridylyltransferase, which in turn output a glucose-1-phosphate and a uridine diphosphate galactose. The glucose -1-phosphate is transformed into a uridine diphosphate glucose through UTP--glucose-1-phosphate uridylyltransferase. The product, uridine diphosphate glucose, can undergo a reversible reaction in which it can be turned into uridine diphosphategalactose through an UDP-glucose 4-epimerase, and so the cycle can keep going as long as more lactose or galactose is imported into the cell.

Pathway: Galactose Degradation/Leloir Pathway (SMP0426916)